One subsystem of Lactobacillus plantarum strain 2003wt genome assembly (Tjmoutinho/Lactobacillus), a genome-scale metabolic model of Lactiplantibacillus plantarum: 13 reactions and 13 genes.
The model file names no subsystems; reactions are grouped by the subsystem or pathway that their identifiers have in BiGG, VMH, KEGG or MetaCyc, so a group may be only a fragment of its pathway.

- CDPparatose <-> CDPtyvelose in the cytosol. CDP-3,6-dideoxy-D-glucose 2-epimerase (EC 5.1.3.10), encoded by 1590_._550_._peg_._3487.
- H2O + N-Acetyl-D-glucosamine 6-phosphate <-> Acetate + D-Glucosamine phosphate in the cytosol. N-Acetyl-D-glucosamine-6-phosphate amidohydrolase (EC 3.5.1.25), encoded by 1590_._550_._peg_._2464.
- H2O + D-Glucosamine phosphate -> NH3 + D-fructose-6-phosphate in the cytosol. D-glucosamine-6-phosphate aminohydrolase (ketol isomerizing) (EC 3.5.99.6), encoded by 1590_._550_._peg_._1866.
- D-Glucosamine1-phosphate <-> D-Glucosamine phosphate in the cytosol. D-Glucosamine 1-phosphate 1,6-phosphomutase (EC 5.4.2.10), encoded by 1590_._550_._peg_._1271.
- NADP + UDP-MurNAc <-> NADPH + H+ + UDP-N-acetylglucosamine enolpyruvate in the cytosol. UDP-N-acetylmuramate:NADP+ oxidoreductase (EC 1.1.1.158, 1.3.1.98), encoded by 1590_._550_._peg_._1277.
- UDP-N-acetylglucosamine + Phosphoenolpyruvate <-> Phosphate + UDP-N-acetylglucosamine enolpyruvate in the cytosol. Phosphoenolpyruvate:UDP-N-acetyl-D-glucosamine 1-carboxyvinyl-transferase (EC 2.5.1.7), encoded by 1590_._550_._peg_._2204 or 1590_._550_._peg_._338.
- Acetyl-CoA + D-Glucosamine1-phosphate -> CoA + H+ + N-Acetyl-D-glucosamine1-phosphate in the cytosol. Acetyl-CoA:D-glucosamine-1-phosphate N-acetyltransferase (EC 2.3.1.157), encoded by 1590_._550_._peg_._2561 and 1590_._550_._peg_._2561.
- UTP + N-Acetyl-D-glucosamine1-phosphate <-> PPi + UDP-N-acetylglucosamine in the cytosol. UTP:N-acetyl-alpha-D-glucosamine-1-phosphate uridylyltransferase (EC 2.7.7.23), encoded by (1590_._550_._peg_._2561 and 1590_._550_._peg_._2561) or 1590_._550_._peg_._1989.
- H2O + UDP-N-acetylglucosamine -> UDP + N-Acetyl-D-mannosamine in the cytosol. UDP-N-acetyl-D-glucosamine 2-epimerase (EC 3.2.1.183, 5.1.3.14), encoded by 1590_._550_._peg_._3487.
- ATP + N-Acetyl-D-mannosamine <-> ADP + H+ + N-Acetylmannosamine 6-phosphate in the cytosol. ATP:N-acyl-D-mannosamine 6-phosphotransferase (EC 2.7.1.60), encoded by 1590_._550_._peg_._2696.
- UDP-N-acetylglucosamine <-> UDP-N-acetyl-D-galactosamine in the cytosol. UDP-N-acetyl-D-glucosamine 4-epimerase (EC 5.1.3.2, 5.1.3.7), encoded by 1590_._550_._peg_._1243 or 1590_._550_._peg_._864.
- UDP-N-acetylglucosamine <-> UDP-N-acetyl-D-mannosamine in the cytosol. UDP-N-acetyl-D-glucosamine 2-epimerase (EC 5.1.3.14), encoded by 1590_._550_._peg_._3487.
- ATP + D-Galacturonate <-> ADP + H+ + D-Galacturonate 1-phosphate in the cytosol. ATP:D-galacturonate 1-phosphotransferase (EC 2.7.1.44), encoded by 1590_._550_._peg_._3004.

Genes: 1590_._550_._peg_._3487, 1590_._550_._peg_._1243, 1590_._550_._peg_._864, 1590_._550_._peg_._2464, 1590_._550_._peg_._2696, 1590_._550_._peg_._1866, 1590_._550_._peg_._1277, 1590_._550_._peg_._2204, 1590_._550_._peg_._338, 1590_._550_._peg_._2561, 1590_._550_._peg_._3004, 1590_._550_._peg_._1271, 1590_._550_._peg_._1989

Subsystem: Amino sugar and nucleotide sugar metabolism